1261060.4 (emmamglass/Gardnerella_Pangenome): Ubiquinone and other terpenoid-quinone biosynthesis
Organism: Gardnerella vaginalis JCP7672
7 reactions and 4 genes.
The model file names no subsystems; reactions are grouped by the subsystem or pathway that their identifiers have in BiGG, VMH, KEGG or MetaCyc, so a group may be only a fragment of its pathway.
Gene identifiers with a prefix, such as gvh:HMPREF9231_0222, appear to be sequence matches in KEGG and can belong to other species.

1. Tyrosine Transaminase, EC 2.6.1.1, 2.6.1.5, 2.6.1.57
   L-Tyrosine + 2-Oxoglutarate <-> p-hydroxyphenylpyruvate + L-Glutamate  (cytosol)
   Genes: gvh:HMPREF9231_0222 or gvh:HMPREF9231_1230

2. rxn04673, EC 2.5.1.-
   1-4-Dihydroxy-2-naphthoate + Phytyl diphosphate -> Demethylphylloquinone + CO2 + PPi + 2 H+  (cytosol)
   Genes: gvh:HMPREF9231_0993

3. rxn04674, EC 2.1.1.163
   S-Adenosyl-L-methionine + Demethylphylloquinone -> Vitamin K1 + S-Adenosyl-homocysteine + H+  (cytosol)
   Genes: mbar:MSBR2_2594

4. R08774, EC 2.1.1.201
   2-Polyprenyl-6-methoxy-1,4-benzoquinone + S-Adenosyl-L-methionine <-> 2-Polyprenyl-3-methyl-6-methoxy-1,4-benzoquinone + S-Adenosyl-homocysteine + H+  (cytosol)
   Genes: mbar:MSBR2_2594

5. S-Adenosyl-L-Methione:Demethylmenaquinone Methyltransferase, EC 2.1.1.163
   S-Adenosyl-L-methionine + 2dmmq7 <-> mql7 + S-Adenosyl-homocysteine + H+  (cytosol)
   Genes: mbar:MSBR2_2594

6. S-adenosyl-L-methione:demethylmenaquinol methyltransferase, EC 2.1.1.163
   Demethylmenaquinol + S-Adenosyl-L-methionine <-> Menaquinol + S-Adenosyl-homocysteine + H+  (cytosol)
   Genes: mbar:MSBR2_2594

7. rxn03397_c, EC 2.1.1.201
   2-Octaprenyl-6-methoxy-1,4-benzoquinone + S-Adenosyl-L-methionine -> 2-Octaprenyl-3-methyl-6-methoxy-1,4-benzoquinone + S-Adenosyl-homocysteine + H+  (cytosol)
   Genes: mbar:MSBR2_2594

Genes: gvh:HMPREF9231_0222, gvh:HMPREF9231_1230, gvh:HMPREF9231_0993, mbar:MSBR2_2594